# Lysine degradation - Staphylococcus aureus subsp. aureus ST228/16035 (MRSA)
KEGG pathway sauq00310
Organism: Staphylococcus aureus subsp. aureus ST228/16035 (MRSA) (Prokaryotes > Bacteria > Bacilli > Staphylococcus)
The steps and any description are KEGG's general ones. This genome's genes are matched to them by orthology.
Only part of this genome's gene assignments is listed here.
Class: Metabolism > Amino acid metabolism

Reactions
  Glutaryl-CoA => Crotonoyl-CoA. Glutaryl-CoA + Electron-transferring flavoprotein <=> Crotonoyl-CoA + Reduced electron-transferring flavoprotein + CO2 (R02488, EC 1.3.8.6). Catalysed by glutaryl-CoA dehydrogenase: fadD (SAI4T8_1001780).
  Acetoacetyl-CoA => Acetyl-CoA. 2 Acetyl-CoA <=> CoA + Acetoacetyl-CoA (R00238, EC 2.3.1.9). Catalysed by acetyl-CoA C-acetyltransferase: SAI4T8_1002720, SAI4T8_1004450.
  [Dihydrolipoyllysine-residue succinyltransferase] S-glutaryldihydrolipoyllysine => Glutaryl-CoA. Glutaryl-CoA + Enzyme N6-(dihydrolipoyl)lysine <=> CoA + [Dihydrolipoyllysine-residue succinyltransferase] S-glutaryldihydrolipoyllysine (R02571, EC 2.3.1.61). Catalysed by 2-oxoglutarate dehydrogenase E2 component (dihydrolipoamide succinyltransferase): odhB (SAI4T8_1010200).
  Enzyme N6-(dihydrolipoyl)lysine => Enzyme N6-(lipoyl)lysine. Enzyme N6-(dihydrolipoyl)lysine + NAD+ <=> Enzyme N6-(lipoyl)lysine + NADH + H+ (R07618, EC 1.8.1.4). Catalysed by dihydrolipoyl dehydrogenase: pdhD (SAI4T8_1007790), SAI4T8_1011050.
  D-Lysine <=> 6-Amino-2-oxohexanoate. D-Lysine + 2-Oxo acid <=> 6-Amino-2-oxohexanoate + D-Amino acid (R02851, EC 2.6.1.21). Catalysed by D-alanine transaminase: SAI4T8_1012860.
  4-Trimethylammoniobutanal => 4-Trimethylammoniobutanoate. 4-Trimethylammoniobutanal + NAD+ + H2O <=> 4-Trimethylammoniobutanoate + NADH + H+ (R03283, EC 1.2.1.3). Catalysed by aldehyde dehydrogenase (NAD+): SAI4T8_1001200, aldA (SAI4T8_1015640).
